One subsystem of AGORA2 Aeromonas dhakensis SSU, a genome-scale metabolic model of Aeromonas dhakensis SSU, version 2.01: 10 reactions and 17 genes.

1. 2-dehydro-3-deoxy-6-phosphogalactonate aldolase, EC 4.1.2.21
   2-Dehydro-3-deoxy-D-galactonate 6-phosphate <=> Glyceraldehyde 3-phosphate + Pyruvate  (cytosol)
   Genes: WP_005305573.1 or HMPREF1171_RS15215
   MetaNetX MNXR55208

2. Tagatose-bisphosphate aldolase, EC 4.1.2.40
   D-Tagatose 1,6-biphosphate <=> Dihydroxyacetone phosphate + Glyceraldehyde 3-phosphate  (cytosol)
   Genes: HMPREF1171_RS21945
   MetaNetX MNXR51075

3. 3-Ketolactose galactohydrolase
   3-Ketolactose + Water <=> 3-Keto-beta-D-galactose + beta D-glucose  (cytosol)
   Genes: HMPREF1171_RS16690

4. b-galactosidase, EC 3.2.1.23
   Water + Lactose => D-Galactose + D-glucose  (cytosol)
   Genes: HMPREF1171_RS16690 or HMPREF1171_RS16690
   MetaNetX MNXR93705

5. Galactokinase, EC 2.7.1.6
   ATP + D-Galactose => ADP + D-galactopyranose 1-phosphate + proton  (cytosol)
   Genes: WP_005306510.1 or HMPREF1171_RS16710
   MetaNetX MNXR32659

6. Galactose-1-Phosphate Uridylyltransferase, EC 2.7.7.10, 2.7.7.64
   D-galactopyranose 1-phosphate + proton + UTP <=> Diphosphate + UDP-D-galactose(2-)  (cytosol)
   Genes: HMPREF1171_RS16705 or WP_005306507.1
   Rhea 14212; KEGG R00502; MetaNetX MNXR100014

7. UDPglucose 4-Epimerase, EC 5.1.3.2
   UDPglucose <=> UDP-D-galactose(2-)  (cytosol)
   Genes: WP_005302830.1 or HMPREF1171_RS16700 or HMPREF1171_RS12100 or HMPREF1171_RS10215 or WP_005303650.1 or WP_005306503.1
   KEGG R00291; MetaNetX MNXR105057

8. UDPglucose-Hexose-1-Phosphate Uridylyltransferase, EC 2.7.7.12
   D-galactopyranose 1-phosphate + UDPglucose <=> D-Glucose 1-phosphate + UDP-D-galactose(2-)  (cytosol)
   KEGG R00955; MetaNetX MNXR105090

9. UTP-Glucose-1-Phosphate Uridylyltransferase, EC 2.7.7.9
   D-Glucose 1-phosphate + proton + UTP <=> Diphosphate + UDPglucose  (cytosol)
   Genes: HMPREF1171_RS22325 or WP_005309577.1
   MetaNetX MNXR69105

10. 1,4-Lactone hydroxyacylhydrolase
   1,4-Lactone + Water <=> 4-Hydroxyacid + proton  (cytosol)
   Genes: WP_005308653.1

Subsystem: Galactose metabolism